MetaCyc:guanosine ribonucleotides de novo biosynthesis in Arabidopsis thaliana
Subsystem of Model Exported from COBRA Toolbox (emilpaulitz/PCM), a genome-scale metabolic model of Arabidopsis thaliana. It holds 9 reactions and 5 genes.

1. ATP:GDP phosphotransferase, EC 2.7.4.6
   Adenosine 5-triphosphate + Guanosine diphosphate + 0.00342846 prot_O49203 → Adenosine 5-diphosphate + Guanosine triphosphate  (chloroplast)
   Genes: NDPK3 [At4g11010]

2. ATP:GMP phosphotransferase (reversible), EC 2.7.4.8
   Adenosine 5-diphosphate + 2 H+, proton + Guanosine diphosphate + 0.126103 prot_Q94JM2 → Adenosine 5-triphosphate + GMP  (chloroplast)
   Genes: AT3G06200 [At3g06200]
   Note: Imported from aragem model, gpr from Uniprot

3. ATP:GDP phosphotransferase, EC 2.7.4.6
   Adenosine 5-triphosphate + Guanosine diphosphate + 0.00692779 prot_F4JPD8 → Adenosine 5-diphosphate + Guanosine triphosphate  (chloroplast)
   Genes: AT4G23895 [At4g23895]

4. ATP:GDP phosphotransferase, EC 2.7.4.6
   Adenosine 5-triphosphate + Guanosine diphosphate + 0.00343365 prot_Q8LAH8 → Adenosine 5-diphosphate + Guanosine triphosphate  (chloroplast)
   Genes: AT4G23900 [At4g23900]

5. ATP:GDP phosphotransferase, EC 2.7.4.6
   Adenosine 5-triphosphate + Guanosine diphosphate + 0.00340394 prot_O64903 → Adenosine 5-diphosphate + Guanosine triphosphate  (chloroplast)
   Genes: NDPK2 [At5g63310]

6. ATP:GMP phosphotransferase, EC 2.7.4.8
   Adenosine 5-triphosphate + GMP + 0.126103 prot_Q94JM2 → Adenosine 5-diphosphate + 2 H+, proton + Guanosine diphosphate  (chloroplast)
   Genes: AT3G06200 [At3g06200]
   Note: Imported from aragem model, gpr from Uniprot

7. IMP:NAD+ oxidoreductase, EC 1.1.1.205
   H2O, water + H+, proton + Inosine 5-Monophosphate + NAD+ + 0.306794 prot_standard → NADH + Xanthosine 5'-phosphate  (chloroplast)
   Note: Evidence and GPR from Uniprot or BRENDA

8. IMP:NAD+ oxidoreductase (reversible), EC 1.1.1.205
   NADH + Xanthosine 5'-phosphate + 0.306794 prot_standard → H2O, water + H+, proton + Inosine 5-Monophosphate + NAD+  (chloroplast)
   Note: Evidence and GPR from Uniprot or BRENDA

9. xanthosine-5'-phosphate:L-glutamine amido-ligase (AMP-forming), EC 6.3.5.2
   H2O, water + Adenosine 5-triphosphate + Glutamine + Xanthosine 5'-phosphate + 0.306794 prot_standard → Adenosine 5-monophosphate + Diphosphate, Pyrophosphate + Glutamate + 2 H+, proton + GMP  (chloroplast)
   Note: Evidence and GPR from Uniprot or BRENDA

Genes: NDPK3, AT4G23895, AT4G23900, NDPK2, AT3G06200